Pathway: Two-component system - Bacillus anthracis CDC 684
KEGG pathway bah02020
Organism: Bacillus anthracis CDC 684 (Prokaryotes > Bacteria > Bacilli > Bacillus)
The steps and any description are KEGG's general ones. This genome's genes are matched to them by orthology.
Class: Environmental Information Processing > Signal transduction

Interactions and regulation (reference wiring, genes placed by orthology):
  Key: -> activation, -| inhibition, => induced expression, =| repressed expression, --- binding, -+- dissociation, ..> indirect effect, -/- lost interaction, ... state change.
  Orthophosphate is linked to phoR (relation type not given)
  phoR -> phoP (phosphorylation)
  phoP => BAMEG_1604 [ALP]/BAMEG_4611 [ALP]
  Potassium cation -> kdpD
  Bacitracin/Ramoplanin A2/Vancomycin is linked to BAMEG_3135 [liaS] (relation type not given)
  BAMEG_3135 [liaS] -> BAMEG_3134 [liaR] (phosphorylation)
  BAMEG_3134 [liaR] => BAMEG_3138 [liaI]; BAMEG_3135 [liaS]; BAMEG_3134 [liaR]
  BAMEG_5642 [desK] -> BAMEG_5641 [desR] (phosphorylation)
  BAMEG_5641 [desR] => BAMEG_1605 [FAD6]
  Oxygen is linked to resE (relation type not given)
  resE -> resD/BAMEG_3285 [resD] (phosphorylation)
  resD/BAMEG_3285 [resD] => ctaA
  yycG -> yycF/BAMEG_1736 [vicR] (phosphorylation)
  BAMEG_5122 [yxdK]/BAMEG_1998 [yxdK] -> BAMEG_2000 [yxdJ] (phosphorylation)
  BAMEG_2000 [yxdJ] => BAMEG_5126 [yxdL]/BAMEG_1993 [yxdL]; BAMEG_2588 [yxdM] group (BAMEG_2588 [yxdM], BAMEG_5125 [yxdM], BAMEG_5124 [yxdM], BAMEG_1992 [yxdM], BAMEG_5128 [yxdM], BAMEG_2587 [yxdM])
  BAMEG_4015 [ciaR] => BAMEG_4015 [ciaR]
  the complex of BAMEG_3575 [cheA]/BAMEG_2927 [cheA] + BAMEG_4028 [mcp] group (BAMEG_4028 [mcp], BAMEG_0434 [mcp], BAMEG_0445 [mcp], BAMEG_0433 [mcp], BAMEG_2577 [mcp], BAMEG_3455 [mcp], BAMEG_4011 [mcp], BAMEG_3902 [mcp], BAMEG_5368 [mcp], BAMEG_5309 [mcp], BAMEG_5333 [mcp]) -> BAMEG_2929 [cheY]; BAMEG_2895 [cheV] (phosphorylation)
  cheR/BAMEG_3576 [cheR] -> BAMEG_4028 [mcp] group (methylation)
  BAMEG_2383 [arlS] -> BAMEG_2384 [arlR] (phosphorylation)
  BAMEG_5328 [vanRB] => BAMEG_5138 [vanY] group (BAMEG_5138 [vanY], BAMEG_4785 [vanY], BAMEG_2074 [vanY], BAMEG_2521 [vanY])
  BAMEG_0732 [nisK] -> BAMEG_0731 [nisR] (phosphorylation)
  BAMEG_0731 [nisR] => BAMEG_0732 [nisK]; BAMEG_0731 [nisR]; BAMEG_0728 [nisF]; BAMEG_0729 [nisE]; BAMEG_0730 [nisG]
  kinB2/kinB1/kinB3 -> spo0F (phosphorylation)
  spo0F -> BAMEG_4708 [spo0B] (phosphorylation)
  BAMEG_4708 [spo0B] -> spo0A (phosphorylation)
  BAMEG_3243 [kinD] -> spo0F; spo0A (phosphorylation)
  Magnesium cation/Citrate is linked to BAMEG_3642 [citS] (relation type not given)
  BAMEG_3642 [citS] -> BAMEG_3641 [citT] (phosphorylation)
  (S)-Malate is linked to BAMEG_4010 [yufL] (relation type not given)
  BAMEG_4010 [yufL] -> BAMEG_4009 [malR]
  BAMEG_4009 [malR] => malS group (malS, BAMEG_4007 [ME2], BAMEG_4879 [ME2], BAMEG_1466 [ME2]); BAMEG_4008 [maeN]
  BAMEG_5739 [lytS] -> BAMEG_5738 [lytT] (phosphorylation)
  BAMEG_5738 [lytT] => BAMEG_5737 [lrgA]; BAMEG_5736 [lrgB]
  BAMEG_1598 [agrC] -> BAMEG_1597 [agrA] (phosphorylation)
  L-Glutamine is linked to BAMEG_2790 [glnK]/BAMEG_1456 [glnK] (relation type not given)
  BAMEG_2790 [glnK]/BAMEG_1456 [glnK] -> BAMEG_2789 [glnL]/BAMEG_1458 [glnL] (phosphorylation)
  BAMEG_2789 [glnL]/BAMEG_1458 [glnL] => glsA1/glsA2; BAMEG_1454 [glnT]

Genes:
  phoR (BAMEG_4863): sensory box histidine kinase PhoR [K07636; EC 2.7.13.3]
  phoP (BAMEG_4864): DNA-binding response regulator PhoP [K07658]
  BAMEG_1604: alkaline phosphatase [K01077; EC 3.1.3.1]
  BAMEG_4611: alkaline phosphatase [K01077; EC 3.1.3.1]
  phoX (BAMEG_4533): phosphate ABC transporter, phosphate-binding protein [K02040]
  BAMEG_3871: putative phosphate ABC transporter, phosphate-binding protein [K02040]
  BAMEG_2881: flagellin protein [K02406]
  BAMEG_4784: chemotaxis protein MotA [K02556]
  BAMEG_2931: flagellar motor protein MotP [K02556]
  kdpD (BAMEG_3816): sensor histidine kinase KdpD [K07646; EC 2.7.13.3]
  kdpA (BAMEG_3819): K+-transporting ATPase, A subunit [K01546]
  kdpB (BAMEG_3818): potassium-transporting ATPase, B subunit [K01547; EC 7.2.2.6]
  kdpC (BAMEG_3817): K+-transporting ATPase, C subunit [K01548]
  resE (BAMEG_3096): sensor histidine kinase ResE [K07651; EC 2.7.13.3]
  resD (BAMEG_3097): DNA-binding response regulator ResD [K07775]
  BAMEG_3285: DNA-binding response regulator [K07775]
  ctaA (BAMEG_4199): cytochrome aa3 controlling protein [K02259; EC 1.17.99.9]
  yycG (BAMEG_5762): sensory box histidine kinase YycG [K07652; EC 2.7.13.3]
  yycF (BAMEG_5763): DNA-binding response regulator YycF [K07668]
  BAMEG_1736: DNA-binding response regulator [K07668]
  dnaA (BAMEG_0001): chromosomal replication initiator protein DnaA [K02313]
  BAMEG_5119: efflux ABC transporter, ATP-binding protein [K11631]
  BAMEG_5118: efflux ABC transporter, permease protein [K11632]
  dltA (BAMEG_3204): D-alanine--poly(phosphoribitol) ligase, subunit 1 [K03367; EC 6.1.1.13]
  dltB (BAMEG_3205): D-alanyl-lipoteichoic acid biosynthesis protein DltB [K03739]
  dltC (BAMEG_3206): D-alanine--poly(phosphoribitol) ligase, subunit 2 [K14188; EC 6.1.1.13]
  dltD2 (BAMEG_1750): dltD protein [K03740]
  dltD (BAMEG_3207): D-alanyl-lipoteichoic acid biosynthesis protein DltD [K03740]
  BAMEG_3108: putative lysylphosphatidylglycerol synthetase MprF [K14205; EC 2.3.2.3]
  BAMEG_5122: sensor histidine kinase [K11633; EC 2.7.13.3]
  BAMEG_1998: sensor histidine kinase [K11633; EC 2.7.13.3]
  BAMEG_2000: DNA-binding response regulator [K11634]
  BAMEG_5126: ABC transporter, ATP-binding protein [K11635]
  BAMEG_1993: ABC transporter, ATP-binding protein [K11635]
  BAMEG_2588: putative membrane protein [K11636]
  BAMEG_5125: putative permease [K11636]
  BAMEG_5124: putative membrane protein [K11636]
  BAMEG_1992: efflux ABC transporter, permease protein [K11636]
  BAMEG_5128: putative membrane protein [K11636]
  BAMEG_2587: ABC transporter, permease [K11636]
  BAMEG_4015: DNA-binding response regulator [K14983]
  BAMEG_5328: DNA-binding response regulator [K18344]
  BAMEG_5138: serine-type D-Ala-D-Ala carboxypeptidase [K07260; EC 3.4.17.14]
  BAMEG_4785: serine-type D-Ala-D-Ala carboxypeptidase [K07260; EC 3.4.17.14]
  BAMEG_2074: serine-type D-Ala-D-Ala carboxypeptidase [K07260; EC 3.4.17.14]
  BAMEG_2521: serine-type D-Ala-D-Ala carboxypeptidase [K07260; EC 3.4.17.14]
  BAMEG_2383: sensor histidine kinase [K18940; EC 2.7.13.3]
  BAMEG_2384: DNA-binding response regulator [K18941]
  BAMEG_0732: putative lantibiotic biosynthesis sensor histidine kinase [K20487; EC 2.7.13.3]
  BAMEG_0731: putative lantibiotic biosynthesis DNA-binding response regulator [K20488]
  BAMEG_0728: putative bacteriocin ABC transporter, ATP-binding protein [K20490]
  BAMEG_0729: putative bacteriocin ABC transporter, permease protein subunit [K20491]
  BAMEG_0730: putative bacteriocin ABC transporter, permease protein subunit [K20492]
  kinB2 (BAMEG_1947): sporulation kinase B [K07697; EC 2.7.13.3]
  kinB1 (BAMEG_3238): sporulation kinase B [K07697; EC 2.7.13.3]
  kinB3 (BAMEG_4263): sporulation kinase B [K07697; EC 2.7.13.3]
  BAMEG_5198: kinase-associated protein B [K06347]
  BAMEG_3243: sensor histidine kinase KinD [K13532; EC 2.7.13.3]
  spo0F (BAMEG_5625): sporulation initiation phosphotransferase F [K02490]
  BAMEG_4708: putative sporulation initiation phosphotransferase [K06375; EC 2.7.-.-]
  spo0A (BAMEG_4431): sporulation transcription factor Spo0A [K07699]
  BAMEG_3642: sensor histidine kinase [K11637; EC 2.7.13.3]
  BAMEG_3641: response regulator [K11638]
  BAMEG_4010: sensory box histidine kinase [K11614; EC 2.7.13.3]
  BAMEG_4009: response regulator [K11615]
  BAMEG_4007: putative malate dehydrogenase [K00027; EC 1.1.1.38]
  BAMEG_4879: putative malate dehydrogenase [K00027; EC 1.1.1.38]
  BAMEG_1466: putative malate dehydrogenase [K00027; EC 1.1.1.38]
  malS (BAMEG_2791): malate oxidoreductase (oxaloacetate-decarboxylating) [K00027; EC 1.1.1.38]
  BAMEG_4008: citrate cation symporter family [K11616]
  BAMEG_5739: sensor histidine kinase LytS [K07704; EC 2.7.13.3]
  BAMEG_5738: response regulator LytR [K07705]
  BAMEG_5737: putative holin [K05338]
  BAMEG_5736: putative membrane protein [K05339]
  BAMEG_1598: histidine kinase domain protein [K07706; EC 2.7.13.3]
  BAMEG_1597: response regulator [K07707]
  narG (BAMEG_2466): respiratory nitrate reductase, alpha subunit [K00370; EC 1.7.5.1, 1.7.99.-]
  narH (BAMEG_2465): respiratory nitrate reductase, beta subunit [K00371; EC 1.7.5.1, 1.7.99.-]
  narI (BAMEG_2463): respiratory nitrate reductase, gamma subunit [K00374; EC 1.7.5.1, 1.7.99.-]
  narJ (BAMEG_2464): nitrate reductase molybdenum cofactor assembly chaperone [K00373]
  BAMEG_5642: sensor histidine kinase [K07778; EC 2.7.13.3]
  BAMEG_5641: DNA-binding response regulator [K07693]
  BAMEG_1605: stearoyl-CoA 9-desaturase [K10255; EC 1.14.19.23, 1.14.19.45]
  BAMEG_3135: sensor histidine kinase [K11617; EC 2.7.13.3]
  BAMEG_3134: DNA-binding response regulator [K11618]
  BAMEG_3138: conserved hypothetical protein [K11619]
  BAMEG_3136: conserved hypothetical protein [K11622]
  cpaB (BAMEG_A0078): Flp pilus assembly protein CpaB [K02279]
  BAMEG_B0020: bacterial type II/IV secretion system protein [K02283; EC 7.4.2.8]
  BAMEG_A0080: bacterial type II/IV secretion system protein [K02283; EC 7.4.2.8]
  BAMEG_A0081: putative membrane protein [K12510]
  glnA (BAMEG_0800): glutamine synthetase, type I [K01915; EC 6.3.1.2]
  atoD (BAMEG_2299): acetate CoA-transferase, subunit A [K01034; EC 2.8.3.8, 2.8.3.9]
  BAMEG_2298: CoA-transferase, beta subunit [K01035; EC 2.8.3.8, 2.8.3.9]
  BAMEG_1270: putative membrane protein [K02106]
  BAMEG_4280: acetyl-CoA acetyltransferase [K00626; EC 2.3.1.9]
  BAMEG_0946: acetyl-CoA acetyltransferase [K00626; EC 2.3.1.9]
  BAMEG_5633: acetyl-CoA acetyltransferase [K00626; EC 2.3.1.9]
  BAMEG_0987: C4-dicarboxylate transporter [K11103]
  sigL (BAMEG_5424): RNA polymerase sigma-54 factor [K03092]
  BAMEG_3576: methyltransferase, CheR family [K00575; EC 2.1.1.80]
  cheR (BAMEG_2923): chemotaxis protein methyltransferase CheR [K00575; EC 2.1.1.80]
  BAMEG_4028: methyl-accepting chemotaxis protein [K03406]
  BAMEG_0434: methyl-accepting chemotaxis protein [K03406]
  BAMEG_0445: methyl-accepting chemotaxis protein [K03406]
  BAMEG_0433: methyl-accepting chemotaxis protein [K03406]
  BAMEG_2577: methyl-accepting chemotaxis protein [K03406]
  BAMEG_3455: methyl-accepting chemotaxis protein [K03406]
  BAMEG_4011: methyl-accepting chemotaxis protein [K03406]
  BAMEG_3902: methyl-accepting chemotaxis protein [K03406]
  BAMEG_5368: methyl-accepting chemotaxis protein [K03406]
  BAMEG_5309: methyl-accepting chemotaxis protein [K03406]
  BAMEG_5333: methyl-accepting chemotaxis protein [K03406]
  BAMEG_3575: sensor histidine kinase/response regulator [K03407; EC 2.7.13.3]
  BAMEG_2927: chemotaxis protein CheA [K03407; EC 2.7.13.3]
  BAMEG_2929: chemotaxis response regulator [K03413]
  BAMEG_2895: chemotaxis protein CheV [K03415]
  BAMEG_2790: sensor histidine kinase [K07717; EC 2.7.13.3]
  BAMEG_1456: sensor histidine kinase GlnK [K07717; EC 2.7.13.3]
  BAMEG_2789: response regulator [K07719]
  BAMEG_1458: response regulator [K07719]
  glsA1 (BAMEG_4109): glutaminase A [K01425; EC 3.5.1.2]
  glsA2 (BAMEG_1455): glutaminase A [K01425; EC 3.5.1.2]
  BAMEG_1454: sodium/alanine symporter family protein [K11626]
  BAMEG_4771: DNA-binding response regulator [K07720]
  cydA1 (BAMEG_2648): cytochrome d ubiquinol oxidase, subunit I [K00425; EC 7.1.1.7]
  cydA2 (BAMEG_5084): cytochrome d ubiquinol oxidase, subunit I [K00425; EC 7.1.1.7]
  cydA3 (BAMEG_5508): cytochrome d ubiquinol oxidase, subunit I [K00425; EC 7.1.1.7]
  cydB1 (BAMEG_2647): cytochrome d ubiquinol oxidase, subunit II [K00426; EC 7.1.1.7]
  cydB2 (BAMEG_5085): cytochrome d ubiquinol oxidase, subunit II [K00426; EC 7.1.1.7]
  BAMEG_4232: cytochrome d ubiquinol oxidase, subunit II-like protein [K00426; EC 7.1.1.7]
  BAMEG_5509: putative cytochrome d ubiquinol oxidase, subunit II [K00426; EC 7.1.1.7]
  BAMEG_0476: low molecular weight phosphotyrosine protein phosphatase family protein [K25307; EC 3.1.3.48]
  BAMEG_5483: UDP-N-acetylglucosamine 2-epimerase [K01791; EC 5.1.3.14]
  BAMEG_5555: UDP-N-acetylglucosamine 2-epimerase [K01791; EC 5.1.3.14]
  BAMEG_5558: UDP-glucose/GDP-mannose dehydrogenase family protein [K02472; EC 1.1.1.336]
